Cardiolipin Biosynthesis CL(12:0/i-15:0/i-15:0/i-18:0) (SMP0194054)

Organism: Homo sapiens
Category: Metabolite Pathway / Metabolic

Description
Cardiolipin (CL) is an important component of the inner mitochondrial membrane where it constitutes about 20% of the total lipid composition. It is essential for the optimal function of numerous enzymes that are involved in mitochondrial energy metabolism (Wikipedia). Cardiolipin biosynthesis occurs mainly in the mitochondria, but there also exists an alternative synthesis route for CDP-diacylglycerol that takes place in the endoplasmic reticulum. This second route may supplement this pathway. All membrane-localized enzymes are coloured dark green in the image. First, dihydroxyacetone phosphate (or glycerone phosphate) from glycolysis is used by the cytosolic enzyme glycerol-3-phosphate dehydrogenase [NAD(+)] to synthesize sn-glycerol 3-phosphate. Second, the mitochondrial outer membrane enzyme glycerol-3-phosphate acyltransferase esterifies an acyl-group to the sn-1 position of sn-glycerol 3-phosphate to form 1-acyl-sn-glycerol 3-phosphate (lysophosphatidic acid or LPA). Third, the enzyme 1-acyl-sn-glycerol-3-phosphate acyltransferase converts LPA into phosphatidic acid (PA or 1,2-diacyl-sn-glycerol 3-phosphate) by esterifying an acyl-group to the sn-2 position of the glycerol backbone. PA is then transferred to the inner mitochondrial membrane to continue cardiolipin synthesis. Fourth, magnesium-dependent phosphatidate cytidylyltransferase catalyzes the conversion of PA into CDP-diacylglycerol. Fifth, CDP-diacylglycerol--glycerol-3-phosphate 3-phosphatidyltransferase synthesizes phosphatidylglycerophosphate (PGP). Sixth, phosphatidylglycerophosphatase and protein-tyrosine phosphatase dephosphorylates PGP to form phosphatidylglycerol (PG). Last, cardiolipin synthase catalyzes the synthesis of cardiolipin by transferring a phosphatidyl group from a second CDP-diacylglycerol to PG. It requires a divalent metal cation cofactor.

Proteins
Glycerol-3-phosphate dehydrogenase [NAD(+)], cytoplasmic (GPD1, P21695); 1-Acyl-sn-glycerol-3-phosphate acyltransferase epsilon (AGPAT5, Q9NUQ2); Phosphatidate cytidylyltransferase 2 (CDS2, O95674); CDP-diacylglycerol--glycerol-3-phosphate 3-phosphatidyltransferase, mitochondrial (PGS1, Q32NB8); Phosphatidylglycerophosphatase and protein-tyrosine phosphatase 1 (PTPMT1, Q8WUK0); Cardiolipin synthase (CRLS1, Q9UJA2); Glycerol-3-phosphate acyltransferase

Genes in the diagram
GPAM

Metabolites
CDP-DG(i-15:0/i-18:0); Coenzyme A; Cytidine monophosphate; Cytidine triphosphate; Dihydroxyacetone phosphate; Glycerol 3-phosphate; Hydrogen Ion; Isopentadecanoyl-CoA; Lauroyl-CoA; LysoPA(12:0/0:0); NAD; NADH; PG(16:0/16:0); Phosphate; Pyrophosphate; Water

Reactions among these elements
1. Dihydroxyacetone phosphate + NADH => Glycerol 3-phosphate + NAD; enzyme: Glycerol-3-phosphate dehydrogenase [NAD(+)], cytoplasmic (GPD1)
2. Lauroyl-CoA + Glycerol 3-phosphate => Coenzyme A + LysoPA(12:0/0:0); enzyme: Glycerol-3-phosphate acyltransferase (GPAM), glycerol-3-phosphate acyltransferase

References
PMID 16678169, PMID 21173190, PMID 22409430, PMID 18238778, PMID 24549054, PMID 7772607, PMID 14702039, PMID 17974005